Lu2019 - Genome scale metabolic model for Saccharomyces cerevisiae - yeastGEM8.5.0 (BioModels BIOMD0000001063): Pantothenate and CoA biosynthesis
Organism: Saccharomyces cerevisiae
14 reactions and 14 genes.
The model assigns no subsystems; reactions are grouped by the KEGG pathway of their KEGG reaction, so a group may be only a fragment of its pathway.

1. 2-dehydropantoate 2-reductase (r_0019), EC 1.1.1.169
   2-dehydropantoate + H+ + NADPH => (R)-pantoate + NADP(+)  (cytoplasm)
   Genes: PAN5

2. pantothenate synthase (r_0843), EC 6.3.2.1
   (R)-pantoate + ATP + beta-alanine => (R)-pantothenate + AMP + diphosphate + H+  (cytoplasm)
   Genes: PAN6

3. pantothenate kinase (r_0842), EC 2.7.1.33
   (R)-pantothenate + ATP => (R)-4'-phosphopantothenic acid + ADP + H+  (cytoplasm)
   Genes: CAB1

4. phosphopantothenate-cysteine ligase (r_0905), EC 6.3.2.5
   (R)-4'-phosphopantothenic acid + CTP + L-cysteine => CMP + diphosphate + H+ + N-[(R)-4-phosphonopantothenoyl]-L-cysteine  (cytoplasm)
   Genes: CAB2

5. phosphopantothenoylcysteine decarboxylase (r_0906), EC 4.1.1.36
   H+ + N-[(R)-4-phosphonopantothenoyl]-L-cysteine => CO2 + pantetheine 4'-phosphate  (cytoplasm)
   Genes: CAB3 and SIS2 and VHS3

6. pantetheine-phosphate adenylyltransferase (r_0841), EC 2.7.7.3
   ATP + H+ + pantetheine 4'-phosphate => 3'-dephospho-CoA + diphosphate  (cytoplasm)
   Genes: CAB4
   Evidence: PMID 19266201

7. dephospho-CoA kinase (r_1736)
   3'-dephospho-CoA + ATP => ADP + CoA + H+  (cytoplasm)

8. acetolactate synthase (r_0097), EC 2.2.1.6
   H+ + 2 pyruvate => 2-acetyllactic acid + CO2  (mitochondrion)
   Genes: (ILV6 and ILV2) or ILV2
   Evidence: PMID 8972574

9. valine transaminase (r_1087), EC 2.6.1.42
   2-oxoglutarate + L-valine <=> 3-methyl-2-oxobutanoate + L-glutamate  (cytoplasm)
   Genes: BAT2
   Evidence: PMID 9748245

10. Dihydroxy-acid dehydratase, mitochondrial (r_4577)
   3-methyl-2-oxobutanoate + H2O => 2,3-dihydroxy-3-methylbutanoate  (cytoplasm)
   Note: metabolites observed in metabolomics data (PR #156) | MetaNetX ID curated (PR #220) | KEGG ID curated (PR #220)

11. valine transaminase, mitochondiral (r_1088), EC 2.6.1.42
   2-oxoglutarate + L-valine <=> 3-methyl-2-oxobutanoate + L-glutamate  (mitochondrion)
   Genes: BAT1
   Evidence: PMID 9748245

12. 3-methyl-2-oxobutanoate hydroxymethyltransferase (r_0063), EC 2.1.2.11
   3-methyl-2-oxobutanoate + 5,10-methylenetetrahydrofolate + H2O => 2-dehydropantoate + THF  (mitochondrion)
   Genes: ECM31

13. panthetheine-phosphate adenylyltransferase (r_1997)
   ATP + H+ + pantetheine 4'-phosphate => 3'-dephospho-CoA + diphosphate  (mitochondrion)

14. dephospho-CoA kinase (r_0334), EC 2.7.1.24
   3'-dephospho-CoA + ATP => ADP + CoA + H+  (mitochondrion)
   Genes: CAB5

Genes: PAN5, ECM31, ILV6, ILV2, CAB5, CAB4, CAB1, PAN6, CAB2, CAB3, SIS2, VHS3, BAT2, BAT1